A KEGG organism pathway
Organism: Alpha proteobacterium HIMB59 (Prokaryotes > Bacteria > Alphaproteobacteria > unclassified Pelagibacteraceae)
Derived from the reference map by orthology, which does not show that the pathway is active here.

## Genes
HIMB59_00000230: D-Ala-D-Ala ligase family protein with ligase catalytic domain,D-Ala-D-Ala ligase family protein [K01921; EC 6.3.2.4]
HIMB59_00013440: alanine racemase [K01775; EC 5.1.1.1]
HIMB59_00009690: Mur ligase family protein,Mur ligase family protein [K01929; EC 6.3.2.10]
HIMB59_00009700: Phospho-N-acetylmuramoyl-pentapeptide-transferase [K01000; EC 2.7.8.13]
HIMB59_00000260: glycosyltransferase family 28 [K02563; EC 2.4.1.227]

The pathway described above: Vancomycin resistance - Alpha proteobacterium HIMB59
KEGG pathway apc01502
Class: Human Diseases > Drug resistance: antimicrobial
